# Flavin Biosynthesis (SMP0472288, PW493205)

Organism: Escherichia coli DORA_B_14
Category: Metabolite Pathway / Metabolic
Propagated by homology from SMP0001985

## Summary
The process of flavin biosynthesis starts with GTP being metabolized by interacting with 3 molecules of water through a GTP cyclohydrolase resulting in a release of formic acid, a pyrophosphate, two hydrog ions and 2,5-diamino-6-(5-phospho-D-ribosylamino)pyrimidin-4(3H)-one or 2,5-Diamino-6-hydroxy-4-(5-phosphoribosylamino)pyrimidine. Either of these compounds interacts with a water molecule and a hydrogen ion through a fused diaminohydroxyphosphoribosylaminopyrimidine deaminase / 5-amino-6-(5-phosphoribosylamino)uracil reductase resulting in an ammonium and 5-amino-6-(5-phospho-D-ribosylamino)uracil. This compound then interacts with a hydrogen ion through a NADPH dependent fused diaminohydroxyphosphoribosylaminopyrimidine deaminase / 5-amino-6-(5-phosphoribosylamino)uracil reductase resulting in the release of a NADP and a 5-amino-6-(5-phospho-D-ribitylamino)uracil. This compound then interacts with a water molecule through a 5-amino-6-(5-phospho-D-ribitylamino)uracil phosphatase resulting in a release of a phosphate, and a 5-amino-6-(D-ribitylamino)uracil. D-ribulose 5-phosphate interacts with a3,4-dihydroxy-2-butanone 4-phosphate synthase resulting in the release of formic acid, a hydrogen ion and 1-deoxy-L-glycero-tetrulose 4-phosphate. A 5-amino-6-(D-ribitylamino)uracil and 1-deoxy-L-glycero-tetrulose 4-phosphate interact through a 6,7-dimethyl-8-ribityllumazine synthase resulting in the release of 2 water molecules, a phosphate, a hydrogen ion and a 6,7-dimethyl-8-(1-D-ribityl)lumazine. The latter compound then interacts with a hydrogen ion through a riboflavin synthase resulting in the release of a riboflavin and a 5-amino-6-(d-ribitylamino)uracil. The riboflavin is then phosphorylated through an ATP dependent riboflavin kinase resulting in the release of a ADP, a hydrogen ion and a FLAVIN MONONUCLEOTIDE. The flavin mononucleotide interad with a hydrogen ion and an ATP through the riboflavin kinase resulting in the release of a pyrophosphate and Flavin Adenine dinucleotide. This compound is then exported into the periplasm through a FMN/FAD exporter.

## References
PMID 1665332, PMID 8304099, PMID 9278503, PMID 1406588, PMID 16738553, PMID 2254268, PMID 1379743, PMID 9022701, PMID 9023191, PMID 9097039, PMID 12927541, PMID 2985604, PMID 1630901